Alanine and Aspartate Metabolism in an organism or community that the file does not name
Subsystem of m_model_modified (jdtibochab/coralme-models), a genome-scale metabolic model of an organism or community that the file does not name. It holds 5 reactions and 10 genes.

- L-Alanine ⇌ D-Alanine in the cytosol. alanine racemase (EC 5.1.1.1), encoded by CLJU_c32120 or CLJU_c40390 or CLJU_c12010.
- 2-Oxoglutarate [cytosol] + L-Alanine [cytosol] ⇌ L-Glutamate [cytosol] + Pyruvate [[]. L-alanine transaminase (EC 2.6.1.2), encoded by CLJU_c21290.
- 2-Oxoglutarate + L-Aspartate ⇌ L-Glutamate + Oxaloacetate in the cytosol. aspartate transaminase (EC 2.6.1.1), encoded by CLJU_c21290 or CLJU_c13340 or CLJU_c29390.
- L-Aspartate + ATP + L-Glutamine + H2O → AMP + L-Asparagine + L-Glutamate + H+ + Diphosphate in the cytosol. asparagine synthase (glutamine-hydrolysing) (EC 6.3.5.4), encoded by CLJU_c17710 or CLJU_c26720.
- L-Aspartate → Fumarate + Ammonium in the cytosol. L-aspartase (EC 4.3.1.1), encoded by CLJU_c04170 or CLJU_c42370.